Cardiolipin Biosynthesis CL(i-14:0/i-13:0/i-19:0/i-19:0) (SMP0062215, PW063167)

Organism: Homo sapiens
Category: Disease

Summary:
Cardiolipin (CL) is an important component of the inner mitochondrial membrane where it constitutes about 20% of the total lipid composition. It is essential for the optimal function of numerous enzymes that are involved in mitochondrial energy metabolism. (Wikipedia) Cardiolipin biosynthesis occurs mainly in the mitochondria, but there also exists an alternative synthesis route for CDP-diacylglycerol that takes place in the endoplasmic reticulum. This second route may supplement this pathway. All membrane-localized enzymes are coloured dark green in the image. First, dihydroxyacetone phosphate (or glycerone phosphate) from glycolysis is used by the cytosolic enzyme glycerol-3-phosphate dehydrogenase [NAD(+)] to synthesize sn-glycerol 3-phosphate. Second, the mitochondrial outer membrane enzyme glycerol-3-phosphate acyltransferase esterifies an acyl-group to the sn-1 position of sn-glycerol 3-phosphate to form 1-acyl-sn-glycerol 3-phosphate (lysophosphatidic acid or LPA). Third, the enzyme 1-acyl-sn-glycerol-3-phosphate acyltransferase converts LPA into phosphatidic acid (PA or 1,2-diacyl-sn-glycerol 3-phosphate) by esterifying an acyl-group to the sn-2 position of the glycerol backbone. PA is then transferred to the inner mitochondrial membrane to continue cardiolipin synthesis. Fourth, magnesium-dependent phosphatidate cytidylyltransferase catalyzes the conversion of PA into CDP-diacylglycerol. Fifth, CDP-diacylglycerol--glycerol-3-phosphate 3-phosphatidyltransferase synthesizes phosphatidylglycerophosphate (PGP). Sixth, phosphatidylglycerophosphatase and protein-tyrosine phosphatase dephosphorylates PGP to form phosphatidylglycerol (PG). Last, cardiolipin synthase catalyzes the synthesis of cardiolipin by transferring a phosphatidyl group from a second CDP-diacylglycerol to PG. It requires a divalent metal cation cofactor. Newly synthesized cardiolipins undergo remodeling, a process carried out by the enzyme tafazzin. A mutated tafazzin gene disrupts this post-synthetic remodeling and causes Barth syndrome (BTHS), an X-linked human disease (PMID: 16973164). BTHS patients seem to lack acyl specificity and consequently, many potential cardiolipin species can exist (PMID: 16226238).

Reactions:
1. NADH + Dihydroxyacetone phosphate + Hydrogen Ion => NAD + Glycerol 3-phosphate; catalysed by Glycerol-3-phosphate dehydrogenase [NAD(+)], cytoplasmic (GPD1)
2. Isotetradecanoyl-CoA + Glycerol 3-phosphate => Coenzyme A + LPA(i-14:0/0:0); catalysed by Glycerol-3-phosphate acyltransferase 1, mitochondrial (GPAM)
3. LPA(i-14:0/0:0) + Isotridecanoyl-CoA => PA(i-14:0/i-13:0) + Coenzyme A; catalysed by 1-acyl-sn-glycerol-3-phosphate acyltransferase epsilon (AGPAT5)
4. PA(i-14:0/i-13:0) + Cytidine triphosphate => CDP-DG(i-14:0/i-13:0) + Pyrophosphate; catalysed by Phosphatidate cytidylyltransferase 2 (CDS2); EC 2.7.7.41
5. CDP-DG(i-14:0/i-13:0) + Glycerol 3-phosphate => Cytidine monophosphate + PGP(i-14:0/i-13:0); catalysed by CDP-diacylglycerol--glycerol-3-phosphate 3-phosphatidyltransferase, mitochondrial (PGS1); EC 2.7.8.5
6. Water + PGP(i-14:0/i-13:0) => PG(i-14:0/i-13:0) + Phosphate; catalysed by Phosphatidylglycerophosphatase and protein-tyrosine phosphatase 1 (PTPMT1)
7. PG(i-14:0/i-13:0) + CDP-DG(i-19:0/i-19:0) => Cytidine monophosphate + CL(i-14:0/i-13:0/i-19:0/i-19:0); catalysed by Cardiolipin synthase (CRLS1)

Linked pathways:
Glycolysis via Dihydroxyacetone phosphate

Proteins:
Phosphatidate cytidylyltransferase 2 (CDS2, O95674); Cardiolipin synthase (CRLS1, Q9UJA2); CDP-diacylglycerol--glycerol-3-phosphate 3-phosphatidyltransferase, mitochondrial (PGS1, Q32NB8); Glycerol-3-phosphate acyltransferase 1, mitochondrial (GPAM, Q9HCL2); Glycerol-3-phosphate dehydrogenase [NAD(+)], cytoplasmic (GPD1, P21695); Phosphatidylglycerophosphatase and protein-tyrosine phosphatase 1 (PTPMT1, Q8WUK0); 1-acyl-sn-glycerol-3-phosphate acyltransferase epsilon (AGPAT5, Q9NUQ2)

Metabolites:
CDP-DG(i-14:0/i-13:0); CDP-DG(i-19:0/i-19:0); CL(i-14:0/i-13:0/i-19:0/i-19:0); Coenzyme A; Cytidine monophosphate; Cytidine triphosphate; Dihydroxyacetone phosphate; Glycerol 3-phosphate; Hydrogen Ion; Isotetradecanoyl-CoA; Isotridecanoyl-CoA; LPA(i-14:0/0:0); NAD; NADH; PA(i-14:0/i-13:0); PG(i-14:0/i-13:0); PGP(i-14:0/i-13:0); Phosphate; Pyrophosphate; Water

References:
PMID 16678169, PMID 21173190, PMID 22409430, PMID 18238778, PMID 16460752, PMID 24549054, PMID 7772607, PMID 14702039, PMID 17974005